One subsystem of AGORA2 Clostridium sp ATCC 29733, a genome-scale metabolic model of Clostridium sp ATCC 29733, version 2.01: 16 reactions.

- 2-Demethylmenaquinone 8 + S-Adenosyl-L-methionine => S-Adenosyl-L-homocysteine + H+ + Menaquinone 8 in the cytosol. S-adenosylmethione:2-demthylmenaquinone methyltransferase (menaquinone 8), no gene assigned.
- chorismate => 4-hydroxybenzoate + Pyruvate in the cytosol. Chorismate pyruvate lyase (EC 4.1.3.40), no gene assigned.
- 4-hydroxybenzoate + all-trans-Octaprenyl diphosphate => 3-Octaprenyl-4-hydroxybenzoate + Diphosphate in the cytosol. Hydroxybenzoate octaprenyltransferase (EC 2.5.1.39), no gene assigned.
- 3-Octaprenyl-4-hydroxybenzoate + H+ => 2-Octaprenylphenol + CO2 in the cytosol. Octaprenyl-hydroxybenzoate decarboxylase (EC 4.1.1.-), no gene assigned.
- 2-Octaprenylphenol + 2 ATP + 3 H2O + NAD+ => 2-Octaprenyl-6-hydroxyphenol + 2 ADP + 3 H+ + NADH + 2 phosphate in the cytosol. 2-Octaprenylphenol hydroxylase (anaerobic), no gene assigned.
- 2-Octaprenyl-6-hydroxyphenol + S-Adenosyl-L-methionine => 2-Octaprenyl-6-methoxyphenol + S-Adenosyl-L-homocysteine + H+ in the cytosol. 2-octaprenyl-6-hydroxyphenol methylase (EC 2.1.1.222, 2.1.1.64), no gene assigned.
- 2-Octaprenyl-6-methoxyphenol + 2 ATP + 3 H2O + NAD+ => 2-Octaprenyl-6-methoxy-1,4-benzoquinol + 2 ADP + 3 H+ + NADH + 2 phosphate in the cytosol. 2-octaprenyl-6-methoxyphenol hydroxylase (anaerobic) (EC 1.14.13.-), no gene assigned.
- 2-Octaprenyl-6-methoxy-1,4-benzoquinol + S-Adenosyl-L-methionine => 2-Octaprenyl-3-methyl-6-methoxy- 1,4-benzoquinol + S-Adenosyl-L-homocysteine + H+ in the cytosol. 2-Octaprenyl-6-methoxy-benzoquinol methylase (EC 2.1.1.201), no gene assigned.
- 2-Octaprenyl-3-methyl-6-methoxy- 1,4-benzoquinol + 2 ATP + 3 H2O + NAD+ => 2-Octaprenyl-3-methyl-5-hydroxy-6-methoxy-1,4-benzoquinol + 2 ADP + 3 H+ + NADH + 2 phosphate in the cytosol. 2-Octaprenyl-3-methyl-6-methoxy-1,4-benzoquinol hydroxylase (anaerobic) (EC 1.14.13.-), no gene assigned.
- 2-Octaprenyl-3-methyl-5-hydroxy-6-methoxy-1,4-benzoquinol + S-Adenosyl-L-methionine => S-Adenosyl-L-homocysteine + H+ + Ubiquinol-8 in the cytosol. 3-Dimethylubiquinonol 3-methyltransferase (EC 2.1.1.64), no gene assigned.
- 2-Oxoglutarate + H+ + Isochorismate <=> 2-Succinyl-6-hydroxy-2,4-cyclohexadiene-1-carboxylate + CO2 + Pyruvate in the cytosol. 2 succinyl 6 hydroxy 2 4 cyclohexadiene 1 carboxylate synthase (EC 4.2.99.20, 2.2.1.9), no gene assigned.
- 2-Succinyl-6-hydroxy-2,4-cyclohexadiene-1-carboxylate => H2O + o-Succinylbenzoate in the cytosol. O-succinylbenzoate-CoA synthase (EC 4.2.1.-), no gene assigned.
- ATP + CoA + o-Succinylbenzoate => AMP + Diphosphate + O-Succinylbenzoyl-CoA in the cytosol. o-succinylbenzoate-CoA ligase (EC 6.2.1.26), no gene assigned.
- O-Succinylbenzoyl-CoA => CoA + 1,4-Dihydroxy-2-naphthoate in the cytosol. naphthoate synthase (EC 4.1.3.36), no gene assigned.
- 1,4-Dihydroxy-2-naphthoate + H+ + all-trans-Octaprenyl diphosphate => 2-Demethylmenaquinol 8 + CO2 + Diphosphate in the cytosol. 1,4-dihydroxy-2-naphthoate octaprenyltransferase (EC 2.5.1.74), no gene assigned.
- chorismate <=> Isochorismate in the cytosol. isochorismate synthase (EC 5.4.99.6), no gene assigned.

Subsystem: Ubiquinone and other terpenoid-quinone biosynthesis